AGORA2 Escherichia coli KTE102: Alanine and aspartate metabolism
Organism: Escherichia coli KTE102
12 reactions and 15 genes.

1. Alanine Racemase (ALAR), EC 5.1.1.1
   L-alanine <=> D-alanine  (cytosol)
   Genes: 1182701.3.1068.peg

2. D-alanine--D-alanine ligase (EC 6.3.2.4) (ALAALA)
   2 D-alanine + ATP => ADP + D-Alanyl-D-alanine + H+ + phosphate  (cytosol)

3. D-Amino acid dehydrogenase (DAAD), EC 1.4.99.1
   D-alanine + FAD + H2O => FADH2 + Ammonium + Pyruvate  (cytosol)
   Genes: A1WO_RS10220

4. N-Acetyl-L-Aspartate Amidohydrolase (NACASPAH), EC 3.5.1.15
   N-acetyl-L-aspartate(2-) + H2O => Acetate + L-aspartate  (cytosol)
   Genes: A1WO_RS07715

5. Argininosuccinate Synthase (ARGSS), EC 6.3.4.5
   L-aspartate + ATP + L-citrulline => AMP + N(omega)-(L-Arginino)succinate + H+ + Diphosphate  (cytosol)
   Genes: 1182701.3.4728_23.peg

6. Argininosuccinate Lyase (ARGSL), EC 4.3.2.1
   N(omega)-(L-Arginino)succinate <=> L-arginine + Fumarate  (cytosol)
   Genes: 1182701.3.2637_25.peg or 1182701.3.899_26.peg

7. Asparagine Synthase (Glutamine-Hydrolysing) (ASNS1), EC 6.3.5.4
   L-aspartate + ATP + L-glutamine + H2O => AMP + L-asparagine + L-glutamate + H+ + Diphosphate  (cytosol)
   Genes: 1182701.3.2091_11.peg

8. L Aspartate ammonia ligase ADP forming (ASPNH4L)
   L-aspartate + ATP + Ammonium <=> ADP + L-asparagine + H+ + phosphate  (cytosol)
   Genes: A1WO_RS01485

9. L-Asparagine Amidohydrolase / Cyanoamino Acid Metabolism / Nitrogen Metabolism Ec:3.5.1.1 Ec:3.5.1.38 (r0127)
   L-asparagine + H2O => L-aspartate + Ammonium  (cytosol)
   Genes: 1182701.3.3209_16.peg or 1182701.3.4491_15.peg

10. asparagine synthetase (ASNS2), EC 6.3.1.1
   L-aspartate + ATP + Ammonium => AMP + L-asparagine + H+ + Diphosphate  (cytosol)
   Genes: 1182701.3.686.peg

11. L-aspartase (ASPT), EC 4.3.1.1
   L-aspartate => Fumarate + Ammonium  (cytosol)
   Genes: A1WO_RS17305 or WP_000069437.1

12. Aspartate Transaminase (ASPTA), EC 2.6.1.1
   2-Oxoglutarate + L-aspartate <=> L-glutamate + Oxaloacetate  (cytosol)
   Genes: 1182701.3.2347.peg or 1182701.3.4514.peg

Genes: 1182701.3.1068.peg, 1182701.3.2637_25.peg, 1182701.3.899_26.peg, 1182701.3.4728_23.peg, 1182701.3.2091_11.peg, 1182701.3.686.peg, A1WO_RS01485, A1WO_RS17305, WP_000069437.1, 1182701.3.2347.peg, 1182701.3.4514.peg, A1WO_RS10220, A1WO_RS07715, 1182701.3.3209_16.peg, 1182701.3.4491_15.peg